# Cardiolipin Biosynthesis CL(14:0/18:2(9Z,12Z)/22:5(7Z,10Z,13Z,16Z,19Z)/18:0) (SMP0275656)

Organism: Mus musculus
Category: Metabolite Pathway / Metabolic

## Description
Cardiolipin (CL) is an important component of the inner mitochondrial membrane where it constitutes about 20% of the total lipid composition. It is essential for the optimal function of numerous enzymes that are involved in mitochondrial energy metabolism (Wikipedia). Cardiolipin biosynthesis occurs mainly in the mitochondria, but there also exists an alternative synthesis route for CDP-diacylglycerol that takes place in the endoplasmic reticulum. This second route may supplement this pathway. All membrane-localized enzymes are coloured dark green in the image. First, dihydroxyacetone phosphate (or glycerone phosphate) from glycolysis is used by the cytosolic enzyme glycerol-3-phosphate dehydrogenase [NAD(+)] to synthesize sn-glycerol 3-phosphate. Second, the mitochondrial outer membrane enzyme glycerol-3-phosphate acyltransferase esterifies an acyl-group to the sn-1 position of sn-glycerol 3-phosphate to form 1-acyl-sn-glycerol 3-phosphate (lysophosphatidic acid or LPA). Third, the enzyme 1-acyl-sn-glycerol-3-phosphate acyltransferase converts LPA into phosphatidic acid (PA or 1,2-diacyl-sn-glycerol 3-phosphate) by esterifying an acyl-group to the sn-2 position of the glycerol backbone. PA is then transferred to the inner mitochondrial membrane to continue cardiolipin synthesis. Fourth, magnesium-dependent phosphatidate cytidylyltransferase catalyzes the conversion of PA into CDP-diacylglycerol. Fifth, CDP-diacylglycerol--glycerol-3-phosphate 3-phosphatidyltransferase synthesizes phosphatidylglycerophosphate (PGP). Sixth, phosphatidylglycerophosphatase and protein-tyrosine phosphatase dephosphorylates PGP to form phosphatidylglycerol (PG). Last, cardiolipin synthase catalyzes the synthesis of cardiolipin by transferring a phosphatidyl group from a second CDP-diacylglycerol to PG. It requires a divalent metal cation cofactor.

## References
PMID 3027100, PMID 3755721, PMID 3015943, PMID 1721057, PMID 16682971, PMID 16141072